Cardiolipin Biosynthesis CL(14:0/20:5(5Z,8Z,11Z,14Z,17Z)/20:2(11Z,14Z)/22:5(4Z,7Z,10Z,13Z,16Z)) (SMP0202344)

Organism: Homo sapiens
Category: Metabolite Pathway / Metabolic

Summary:
Cardiolipin (CL) is an important component of the inner mitochondrial membrane where it constitutes about 20% of the total lipid composition. It is essential for the optimal function of numerous enzymes that are involved in mitochondrial energy metabolism (Wikipedia). Cardiolipin biosynthesis occurs mainly in the mitochondria, but there also exists an alternative synthesis route for CDP-diacylglycerol that takes place in the endoplasmic reticulum. This second route may supplement this pathway. All membrane-localized enzymes are coloured dark green in the image. First, dihydroxyacetone phosphate (or glycerone phosphate) from glycolysis is used by the cytosolic enzyme glycerol-3-phosphate dehydrogenase [NAD(+)] to synthesize sn-glycerol 3-phosphate. Second, the mitochondrial outer membrane enzyme glycerol-3-phosphate acyltransferase esterifies an acyl-group to the sn-1 position of sn-glycerol 3-phosphate to form 1-acyl-sn-glycerol 3-phosphate (lysophosphatidic acid or LPA). Third, the enzyme 1-acyl-sn-glycerol-3-phosphate acyltransferase converts LPA into phosphatidic acid (PA or 1,2-diacyl-sn-glycerol 3-phosphate) by esterifying an acyl-group to the sn-2 position of the glycerol backbone. PA is then transferred to the inner mitochondrial membrane to continue cardiolipin synthesis. Fourth, magnesium-dependent phosphatidate cytidylyltransferase catalyzes the conversion of PA into CDP-diacylglycerol. Fifth, CDP-diacylglycerol--glycerol-3-phosphate 3-phosphatidyltransferase synthesizes phosphatidylglycerophosphate (PGP). Sixth, phosphatidylglycerophosphatase and protein-tyrosine phosphatase dephosphorylates PGP to form phosphatidylglycerol (PG). Last, cardiolipin synthase catalyzes the synthesis of cardiolipin by transferring a phosphatidyl group from a second CDP-diacylglycerol to PG. It requires a divalent metal cation cofactor.

Proteins:
Glycerol-3-phosphate dehydrogenase [NAD(+)], cytoplasmic (GPD1, P21695); 1-Acyl-sn-glycerol-3-phosphate acyltransferase epsilon (AGPAT5, Q9NUQ2); Phosphatidate cytidylyltransferase 2 (CDS2, O95674); CDP-diacylglycerol--glycerol-3-phosphate 3-phosphatidyltransferase, mitochondrial (PGS1, Q32NB8); Phosphatidylglycerophosphatase and protein-tyrosine phosphatase 1 (PTPMT1, Q8WUK0); Cardiolipin synthase (CRLS1, Q9UJA2); Glycerol-3-phosphate acyltransferase

Genes in the diagram:
GPAM

Metabolites:
CDP-DG(14:0/20:5(5Z,8Z,11Z,14Z,17Z)); Coenzyme A; Cytidine monophosphate; Cytidine triphosphate; Dihydroxyacetone phosphate; Eicosapentaenoyl-CoA; Glycerol 3-phosphate; Hydrogen Ion; LysoPA(14:0/0:0); NAD; NADH; PA(14:0/20:5(5Z,8Z,11Z,14Z,17Z)); PG(16:0/16:0); PGP(14:0/20:5(5Z,8Z,11Z,14Z,17Z)); Phosphate; Pyrophosphate; Tetradecanoyl-CoA ; Water

Reactions among these elements:
1. Dihydroxyacetone phosphate + NADH => Glycerol 3-phosphate + NAD; catalysed by Glycerol-3-phosphate dehydrogenase [NAD(+)], cytoplasmic (GPD1)
2. CDP-DG(14:0/20:5(5Z,8Z,11Z,14Z,17Z)) + Glycerol 3-phosphate => PGP(14:0/20:5(5Z,8Z,11Z,14Z,17Z)) + Cytidine monophosphate; catalysed by CDP-diacylglycerol--glycerol-3-phosphate 3-phosphatidyltransferase, mitochondrial
3. Tetradecanoyl-CoA  + Glycerol 3-phosphate => Coenzyme A + LysoPA(14:0/0:0); catalysed by Glycerol-3-phosphate acyltransferase (GPAM), glycerol-3-phosphate acyltransferase
4. LysoPA(14:0/0:0) + Eicosapentaenoyl-CoA => Coenzyme A + PA(14:0/20:5(5Z,8Z,11Z,14Z,17Z)); catalysed by 1-Acyl-sn-glycerol-3-phosphate acyltransferase epsilon

References:
PMID 16678169, PMID 21173190, PMID 22409430, PMID 16460752, PMID 24549054, PMID 7772607, PMID 14702039, PMID 17974005